2702.512 (emmamglass/bacterialvaginosis_interactions), a genome-scale metabolic model of Gardnerella vaginalis: subsystems with one or two reactions
The model file names no subsystems; reactions are grouped by the subsystem or pathway that their identifiers have in BiGG, VMH, KEGG or MetaCyc, so a group may be only a fragment of its pathway.
The model names genes by KEGG entries, such as sali:L593_08190. These are probably homologs, not this organism's own genes.

Glyoxylate and dicarboxylate metabolism
- 10-Formyltetrahydrofolate + H2O <-> Formate + Tetrahydrofolate + H+ in the cytosol. Formyltetrahydrofolate Hydrolase (EC 3.5.1.10), encoded by sali:L593_08190.
- 2-Phosphoglycolate + H2O -> Phosphate + Glycolate in the cytosol. Phosphoglycolate Phosphatase, Glyoxysomal (EC 3.1.3.18), encoded by cgy:CGLY_10085 or gva:HMPREF0424_0795.

Ascorbate and aldarate metabolism
- L-Ascorbate + Protein N-pros-phosphohistidine <-> L-Ascorbate 6-phosphate + Protein histidine in the cytosol. rxn07486 (EC 2.7.1.69), encoded by gva:HMPREF0424_1267 or gva:HMPREF0424_0633 or gva:HMPREF0424_1266 or gva:HMPREF0424_1264.

Limonene and pinene degradation
- (4S,7R)-4-Isopropenyl-7-methyl-2-oxo-oxepanone + H2O -> (3S)-6-Hydroxy-3-isopropenyl-heptanoate + H+ in the cytosol. 4-isopropenyl-7-methyloxepan-2-one lactonohydrolase (EC 3.1.1.83), encoded by lmoi:VV02_08280.

Caprolactam degradation
- 2-Oxepanone + H2O -> 6-Hydroxyhexanoate + H+ in the cytosol. epsilon-Caprolactone lactonohydrolase (EC 3.1.1.-, 3.1.1.17), encoded by lmoi:VV02_08280.

molybdenum cofactor biosynthesis
- Molybdopterin + ATP <-> 5'-O-{[({[(5aR,8R,9aR)-2-amino-4-oxo-6-sulfanyl-7-sulfido-3,5,5a,8,9a,10-hexahydro-4H-pyrano[3,2-g]pteridin-8-yl]methoxy}phosphinato)oxy]phosphinato}adenosine + PPi in the cytosol. ATP:molybdopterin adenylyltransferase (EC 2.7.7.75), encoded by bbay:A4V04_07180.
- Molybdate + H+ + 5'-O-{[({[(5aR,8R,9aR)-2-amino-4-oxo-6-sulfanyl-7-sulfido-3,5,5a,8,9a,10-hexahydro-4H-pyrano[3,2-g]pteridin-8-yl]methoxy}phosphinato)oxy]phosphinato}adenosine <-> Mo-molybdopterin + H2O + AMP in the cytosol. Adenylyl-Molybdopterin:Molybdate Molybdate Transferase (Amp-Forming) (EC 2.10.1.1), encoded by iva:Isova_2221 or aai:AARI_04680.

Tryptophan metabolism
- Serotonin + Acetyl-CoA -> N-Acetylserotonin + CoA + H+ in the cytosol. Acetyl-CoA:aralkylamine N-acetyltransferase (EC 2.3.1.87), encoded by sff:FOB90_08355.
- Indole-3-acetamide + H2O -> Indoleacetate + NH3 in the cytosol. Indole Acetamide Hydrolase (EC 3.5.1.4), encoded by vei:Veis_0353 or lagg:B0E33_10030.

Aminoacyl-tRNA biosynthesis
- Glu-tRNA(Gln) + H2O + ATP + L-Glutamine <-> Gln-tRNA(Gln) + ADP + Phosphate + L-Glutamate + H+ in the cytosol. Glu-Trna(Gln):L-Glutamine Amido-Ligase(Adp-Forming) (EC 6.3.5.7), encoded by gvg:HMPREF0421_20063 or nac:AQV86_03005 or gva:HMPREF0424_0105 or gvg:HMPREF0421_20065.
- Asn-tRNA(Asn) + ADP + Phosphate + L-Glutamate + 2 H+ <-> Asp-tRNA(Asn) + H2O + ATP + L-Glutamine in the cytosol. Asp-tRNA(Asn):L-glutamine amido-ligase (ADP-forming) (EC 6.3.5.6), encoded by gvg:HMPREF0421_20063 or nac:AQV86_03005 or gva:HMPREF0424_0105 or gvg:HMPREF0421_20065.

glycerol degradation V
- Glycerone + Phosphoenolpyruvate -> Pyruvate + Glycerone-phosphate in the cytosol. Phosphoenolpyruvate:glycerone phosphotransferase (EC 2.7.1.121), encoded by acta:C1701_17790.

D-Alanine metabolism
- L-Alanine <-> D-Alanine in the cytosol. ALAR (EC 5.1.1.1), encoded by coa:DR71_1499 or gva:HMPREF0424_1052 or rrs:RoseRS_2559.
- ATP + 2 D-Alanine -> ADP + Phosphate + H+ + Ala-Ala in the cytosol. ALAALAr (EC 6.3.2.4), encoded by gva:HMPREF0424_1233.

N-Glycan biosynthesis
- GDP-mannose + Dolichyl phosphate + H+ <-> Dolichyl phosphate D-mannose + GDP in the cytosol. GDPmannose:dolichyl-phosphate O-beta-D-mannosyltransferase (EC 2.4.1.83), encoded by mag:amb1082 or nsr:NS506_07821.

Glycosphingolipid biosynthesis - ganglio series
- GM2 + H2O <-> N-Acetyl-beta-D-galactosamine + GM3 in the cytosol. N-Acetyl-D-galactosaminyl-(N-acetylneuraminyl)-D-galactosyl-D- glucosylceramide N-acetylhexosaminohydrolase (EC 3.2.1.52), encoded by vig:BKP57_05100.

Inositol phosphate metabolism
- Inositol 1-phosphate + H2O -> L-Inositol + Phosphate in the cytosol. 1D-myo-Inositol 1-phosphate phosphohydrolase (EC 3.1.3.25), encoded by gva:HMPREF0424_0896.
- Inositol 4-phosphate + H2O -> Phosphate + L-Inositol in the cytosol. 1D-myo-Inositol 4-phosphate phosphohydrolase (EC 3.1.3.25), encoded by gva:HMPREF0424_0896.

Chloroalkane and chloroalkene degradation
- Ethyne + H2O + ATP + H+ + Reducedferredoxin <-> Ethylene + ADP + Phosphate + Oxidizedferredoxin in the cytosol. Reduced Ferredoxin:Acetylene Oxidoreductase (Atp-Hydrolysing) (EC 1.18.6.1), encoded by mdv:C5Q96_04625 or con:TQ29_04800.
- cis-3-Chloro-2-propene-1-ol + NAD <-> cis-3-Chloroallyl aldehyde + NADH + H+ in the cytosol. cis-3-Chloro-2-propene-1-ol:NAD+ oxidoreductase (EC 1.1.1.1), encoded by gva:HMPREF0424_0254.

Chlorocyclohexane and chlorobenzene degradation
- Chloroacetic acid + H2O <-> Cl- + Glycolate + H+ in the cytosol. Chloroacetic acid halidohydrolase (EC 3.8.1.2, 3.8.1.3), encoded by gva:HMPREF0424_0848.

Butirosin and neomycin biosynthesis
- NADPH + FMN + H+ <-> FMNH2 + NADP in the cytosol. FMN reductase (EC 1.5.1.-, 1.5.1.29, 1.5.1.38), encoded by gvg:HMPREF0421_20229.

Biotin metabolism
- BIOT + ATP -> Biotinyl-5-AMP + PPi in the cytosol. Biotin:CoA ligase (AMP-forming) (EC 6.2.1.11, 6.3.4.10, 6.3.4.11), encoded by gva:HMPREF0424_1201 or wci:WS105_0555.
- Apo-[carboxylase] + Biotinyl-5-AMP <-> Holo-[carboxylase] + AMP + 2 H+ in the cytosol. Biotinyl-5'-AMP:apo-[carboxylase] ligase (AMP-forming) (EC 6.3.4.10, 6.3.4.11, 6.3.4.15), encoded by gva:HMPREF0424_1201 or wci:WS105_0555.

Styrene degradation
- Acrylamide + H2O -> Acrylate + NH3 in the cytosol. Acrylamidase (EC 3.5.1.4), encoded by vei:Veis_0353 or lagg:B0E33_10030.

Aminobenzoate degradation
- Benzamide + H2O -> Benzoate + NH3 in the cytosol. Acylamide aminohydrolase (EC 3.5.1.4), encoded by vei:Veis_0353 or lagg:B0E33_10030.

Pentose and glucuronate interconversions
- UTP + Glucose-1-phosphate <-> PPi + UDP-glucose in the cytosol. GALU (EC 2.7.7.9), encoded by gva:HMPREF0424_0790.

Sulfur metabolism
- Alkanesulfonate + O2 + FMNH2 <-> RCHO + H2O + FMN + Sulfite in the cytosol. alkanesulfonate, reduced-FMN:oxygen oxidoreductase (EC 1.14.14.5), encoded by pam:PANA_1376.

Biosynthesis of ansamycins
- Aminofructose 6-phosphate + ribose-5-phosphate <-> Iminoerythrose 4-phosphate + Sedoheptulose7-phosphate in the cytosol. 1-deoxy-1-imino-D-erythrose 4-phosphate synthase (EC 2.2.1.1), encoded by gva:HMPREF0424_0902 or apv:Apar_0129.

Butanoate metabolism
- 4-Oxobutanoate + NADH + H+ <-> 4-Hydroxybutanoate + NAD in the cytosol. 4-Hydroxybutanoate:NAD+ oxidoreductase (EC 1.1.1.61, 1.2.1.16), encoded by gva:HMPREF0424_0561.
- Butanal + NAD + CoA <-> NADH + H+ + Butyryl-CoA in the cytosol. butanal dehydrogenase (EC 1.2.1.10, 1.2.1.57, 1.2.1.87), encoded by gva:HMPREF0424_0254.

Fatty Acid Degradation
- 2 Acetyl-CoA <-> Acetoacetyl-CoA + CoA in the cytosol. Acetyl-Coa C-Acyltransferase, Putative / 3-Ketoacyl-Coa Thiolase, Putative (EC 2.3.1.9), encoded by gva:HMPREF0424_0362.
- 1-Alcohol + NAD <-> NADH + H+ + RCHO in the cytosol. primary_alcohol:NAD+ oxidoreductase (EC 1.1.1.1, 1.1.1.71), encoded by gva:HMPREF0424_0254.

Fatty acid elongation
- Butyryl-CoA + Acetyl-CoA <-> 3-Oxohexanoyl-CoA + CoA in the cytosol. Acetyl-Coa C-Acyltransferase, Putative / 3-Ketoacyl-Coa Thiolase, Putative (EC 2.3.1.16, 2.3.1.9), encoded by gva:HMPREF0424_0362.

superpathway of seleno-compound metabolism
- O-Acetyl-L-serine + Selenide <-> Selenocysteine + Acetate in the cytosol. O3-Acetyl-L-serine acetate-lyase (adding hydrogen sulfide) (EC 2.5.1.47), encoded by gvg:HMPREF0421_21031 or pfla:Pflav_073950.

Phenylpropanoid biosynthesis
- beta-D-Glucosyl-2-coumarinate + H2O <-> 2-Coumarinate + beta-D-Glucose in the cytosol. Beta-D-Glucosyl-2-Coumarinate Glucohydrolase (EC 3.2.1.21), encoded by now:GBF35_11770 or noa:BKM31_32915.

Naphthalene degradation
- (2-Naphthyl)methanol + NAD <-> 2-Naphthaldehyde + NADH + H+ in the cytosol. Alcohol:Nad+ Oxidoreductase (EC 1.1.1.1), encoded by gva:HMPREF0424_0254.
- 1-Naphthalenemethanol + NAD <-> 1-Naphthaldehyde + NADH + H+ in the cytosol. 1-Hydroxymethylnaphthalene:Nad+ Oxidoreductase (EC 1.1.1.1), encoded by gva:HMPREF0424_0254.

Ubiquinone and other terpenoid-quinone biosynthesis
- 1-4-Dihydroxy-2-naphthoate + Phytyl diphosphate -> Demethylphylloquinone + CO2 + PPi + 2 H+ in the cytosol. rxn04673 (EC 2.5.1.-), encoded by gva:HMPREF0424_0615.
- L-Tyrosine + 2-Oxoglutarate <-> p-hydroxyphenylpyruvate + L-Glutamate in the cytosol. Tyrosine Transaminase (EC 2.6.1.1, 2.6.1.5, 2.6.1.57), encoded by gva:HMPREF0424_0235 or gva:HMPREF0424_1220.

Synthesis and degradation of ketone bodies
- H2O + Acetyl-CoA + Acetoacetyl-CoA -> CoA + H+ + HMG-CoA in the cytosol. Hydroxymethylglutaryl Coa Synthase, Mitochondrial (EC 2.3.3.10, 4.1.3.5), encoded by gva:HMPREF0424_0359.

enterobacterial common antigen biosynthesis
- UDP-N-acetylglucosamine + Undecaprenylphosphate <-> Undecaprenyl diphospho N-acetyl-glucosamine + UMP in the cytosol. Udp-N-Acetyl-D-Glucosamine:Undecaprenyl-Phosphate N-Acetyl-D-Glucosamine Phosphotransferase (EC 2.7.8.33), encoded by gva:HMPREF0424_1083.

Histidine metabolism
- imidazole acetol-phosphate + L-Glutamate <-> L-histidinol-phosphate + 2-Oxoglutarate in the cytosol. 5-Amino-2-oxopentanoate:2-oxoglutarate aminotransferase (EC 2.6.1.9), encoded by gva:HMPREF0424_0235.

Steroid hormone biosynthesis
- Estrone 3-sulfate + H2O -> Estrone + Sulfate + H+ in the cytosol. Estrone 3-sulfate sulfohydrolase (EC 3.1.6.1, 3.1.6.2), encoded by vir:X953_15095.

cyanate degradation
- H+ + H2CO3 <-> H2O + CO2 in the cytosol. Carbonic acid hydro-lyase (EC 4.2.1.1), encoded by gva:HMPREF0424_0017.

lactose degradation II
- 3-Ketolactose + H2O <-> 3-Keto-beta-D-galactose + beta-D-Glucose in the cytosol. 3-Ketolactose Hydrolase (EC 3.2.1.23), encoded by bbf:BBB_0459.

ribose phosphorylation
- Ribose <-> beta-D-Ribofuranose in the cytosol. D-Ribose Pyranase (EC 5.-.-.-, 5.4.99.-, 5.4.99.62), encoded by gva:HMPREF0424_1335.

Glutathione metabolism
- R-S-Cysteinylglycine + H2O <-> R-S-Alanine + Glycine in the cytosol. Cytosol Aminopeptidase (EC 3.4.11.1, 3.4.11.2, 3.4.11.23), encoded by gva:HMPREF0424_1149.
- Cys-Gly + H2O <-> Glycine + L-Cysteine in the cytosol. L-cysteinylglycine dipeptidase (EC 3.4.11.1, 3.4.11.2, 3.4.11.23), encoded by gva:HMPREF0424_1149.

poly(ribitol phosphate) wall teichoic acid biosynthesis I (B. subtilis)
- UDP-N-acetyl-D-mannosamine + Undecaprenyl diphospho N-acetyl-glucosamine <-> N-Acetyl-beta-D-mannosaminyl-1,4-N-acetyl-D- glucosaminyldiphosphoundecaprenol + UDP in the cytosol. Udp-N-Acetyl-D-Mannosamine:N-Acetyl-Beta-D-Glucosaminyldiphosphoundecaprenol Beta-1,4-N-Acetylmannosaminyltransferase (EC 2.4.1.187), no gene assigned.

assimilatory sulfate reduction II
- 6 Oxidized-ferredoxins + 3 H2O + H2S <-> 6 Reduced-ferredoxins + 6 H+ + Sulfite in the cytosol. SULFITE-REDUCTASE-FERREDOXIN-RXN (EC 1.8.7.1), no gene assigned.

superpathway of phospholipid biosynthesis I (bacteria)
- strcoa + Glycerol-3-phosphate <-> 1-octadecanoyl-sn-glycerol 3-phosphate + CoA in the cytosol. Acyl-Coa:Sn-Glycerol-3-Phosphate 1-O-Acyltransferase (EC 2.3.1.15), no gene assigned.

pyoverdine I biosynthesis
- 2 N5-formyl-N5-hydroxy-L-ornithine + L-2,4-Diaminobutyrate + L-Glutamate + L-Lysine + L-Arginine + 2 L-Serine + L-Tyrosine + 2 L-Threonine <-> ferribactin + 12 H2O in the cytosol. RXN-11126, no gene assigned.
- 11 ATP + L-Glutamate + L-Lysine + L-Arginine + 2 L-Serine + L-Tyrosine + 2 L-Threonine + L-2,4-Diaminobutyrate + 2 N5-formyl-N5-hydroxy-L-ornithine <-> H2O + 11 PPi + 11 AMP + 22 H+ + ferribactin in the cytosol. rxn42091_c, no gene assigned.

fructoselysine and psicoselysine degradation
- ATP + fructoselysine <-> Fructoselysine 6-phosphate + ADP + H+ in the cytosol. rxn11510 (EC 2.7.1.-, 2.7.1.218), no gene assigned.
- Fructoselysine 6-phosphate + H2O <-> L-Lysine + beta-D-Glucose 6-phosphate in the cytosol. R08125 (EC 3.5.-.-), no gene assigned.

archaetidylserine and archaetidylethanolamine biosynthesis
- (2S)-2,3-bis{[(3R,7R,11R)-3,7,11,15-tetramethylhexadecyl]oxy}propyl phosphate + 16 Oxidized-ferredoxins <-> 2,3-Bis-O-(geranylgeranyl)glycerol 1-phosphate + 16 H+ + 16 Reduced-ferredoxins in the cytosol. rxn45744_c, no gene assigned.
- 8 NAD(P)+ + (2S)-2,3-bis{[(3R,7R,11R)-3,7,11,15-tetramethylhexadecyl]oxy}propyl phosphate <-> 8 H+ + 2,3-Bis-O-(geranylgeranyl)glycerol 1-phosphate + 8 NADH-P-OR-NOP in the cytosol. rxn46348_c (EC 1.3.1.101), no gene assigned.

superpathway of ergosterol biosynthesis I
- NADH-P-OR-NOP + 2 Farnesyldiphosphate <-> Supraene + NAD(P)+ + 2 PPi + H+ in the cytosol. squalene synthase (EC 2.5.1.21), no gene assigned.

Carotenoid biosynthesis
- 4,4'-Diaponeurosporene + 3 FADH2 -> Dehydrosqualene + 3 FAD in the cytosol. 4,4'-Diapophytoene:Fad Oxidoreductase (EC 1.3.8.o), no gene assigned.
- Dehydrosqualene -> 4,4'-Diaponeurosporene + 6 H+ in the cytosol. 4,4'-Diapophytoene:Fad Oxidoreductase (EC 1.3.8.2), no gene assigned.

hypotaurine degradation
- Pyruvate + Hypotaurine <-> 2-sulfinoacetaldehyde + L-Alanine in the cytosol. rxn42436_c (EC 2.6.1.77), no gene assigned.
- H2O + 2-sulfinoacetaldehyde <-> Acetaldehyde + Sulfite in the cytosol. rxn44232_c, no gene assigned.

indole-3-acetate degradation
- O2 + 3 H+ + Anthranilate + NADH-P-OR-NOP <-> CO2 + NH3 + Catechol + NAD(P)+ in the cytosol. Anthranilate Hydroxylase (EC 1.14.12.1), no gene assigned.

L-methionine biosynthesis IV (archaea)
- 3 H+ + H2S + L-Aspartate4-semialdehyde + 2 Reduced-ferredoxins <-> H2O + Homocysteine + 2 Oxidized-ferredoxins in the cytosol. rxn41427_c (EC 2.8.1.m), no gene assigned.

glycogen degradation I
- Phosphate + Maltotetraose <-> Glucose-1-phosphate + Amylotriose in the cytosol. Maltodextrin Phosphorylase (EC 2.4.1.1), no gene assigned.
- Amylotriose + H2O <-> Maltose + ALPHA-D-GLUCOSE in the cytosol. RXN0-5183 (EC 3.2.1.20), no gene assigned.

L-proline biosynthesis II (from arginine)
- H2O + 2 H+ + Citrulline <-> CO2 + NH3 + Ornithine in the cytosol. L-Citrulline N5-carbamoyldihydrolase (EC 3.5.1.20), no gene assigned.

iron reduction and absorption
- 2 Fe2+ [extracellular] <-> 2 Fe2+ [cytosol]. RXN-9458.ce, no gene assigned.

hydrogen production I
- NAD + 2 H2 + 2 Oxidized-ferredoxins <-> NADH + 3 H+ + 2 Reduced-ferredoxins in the cytosol. bifurcating [FeFe] hydrogenase (EC 1.12.1.4), no gene assigned.